One subsystem of AGORA2 Streptococcus agalactiae BSU174, a genome-scale metabolic model of Streptococcus agalactiae BSU174, version 2.01: 11 reactions and 10 genes.

1. acetyl-CoA C-acyltransferase (butanoyl-CoA) (r), EC 2.3.1.16
   Acetyl-CoA + Butanoyl-CoA <-> 3-Oxohexanoyl-CoA + CoA  (cytosol)
   Genes: SAG0107_RS115950 or (SAG0107_RS115950 or WP_000796107.1)

2. acetyl-CoA C-acyltransferase (hexanoyl-CoA) (r), EC 2.3.1.16
   Acetyl-CoA + Hexanoyl-CoA (n-C6:0CoA) <-> 3-Oxooctanoyl-CoA + CoA  (cytosol)
   Genes: SAG0107_RS115950

3. acetyl-CoA C-acyltransferase (octanoyl-CoA) (r), EC 2.3.1.16
   Acetyl-CoA + Octanoyl-CoA (n-C8:0CoA) <-> 3-Oxodecanoyl-CoA + CoA  (cytosol)
   Genes: SAG0107_RS115950

4. acetyl-CoA C-acyltransferase (decanoyl-CoA) (r), EC 2.3.1.16
   Acetyl-CoA + Decanoyl-CoA (n-C10:0CoA) <-> 3-Oxododecanoyl-CoA + CoA  (cytosol)
   Genes: SAG0107_RS115950

5. acetyl-CoA C-acyltransferase (dodecanoyl-CoA) (r), EC 2.3.1.16
   Acetyl-CoA + Dodecanoyl-CoA (n-C12:0CoA) <-> 3-Oxotetradecanoyl-CoA + CoA  (cytosol)
   Genes: SAG0107_RS115950

6. acetyl-CoA C-acyltransferase (tetradecanoyl-CoA) (r), EC 2.3.1.16
   Acetyl-CoA + Tetradecanoyl-CoA (n-C14:0CoA) <-> 3-oxopalmitoyl-CoA(4-) + CoA  (cytosol)
   Genes: SAG0107_RS115950

7. Acetyl Coenzyme A Acp Transacylase, EC 2.3.1.38
   acyl carrier protein + Acetyl-CoA <-> Acetyl-ACP + CoA  (cytosol)
   Genes: SAG0107_RS117120 and SAG0107_RS117145

8. (3S)-3-Hydroxyacyl-CoA:NAD+ oxidoreductase
   (S)-3-Hydroxyacyl-CoA + NAD+ <-> 3-Oxoacyl-CoA + H+ + NADH  (cytosol)
   Genes: SAG0107_RS113005

9. (S)-3-Hydroxybutanoyl-CoA:NADP+ oxidoreductase
   3-Hydroxybutanoyl-CoA + NADP+ <-> Acetoacetyl-CoA + 2 H+ + NADPH  (cytosol)
   Genes: SAG0107_RS113005 or WP_000153116.1

10. Malonyl Coenzyme A-Acp Transacylase, EC 2.3.1.85
   acyl carrier protein + Malonyl-CoA <-> CoA + Malonyl-[acyl-carrier protein]  (cytosol)
   Genes: SAG0107_RS117130 or fabD

11. Palmitoyl-CoA:retinol O-acyltransferase
   O2 + Palmitoyl-CoA (n-C16:0CoA) + All-trans-Retinol -> Retinyl Palmitate + CoA + H2O  (cytosol)
   Genes: SAG0107_RS117520 or WP_032457659.1

Subsystem: Fatty acid oxidation